One subsystem of EMBL GEMs Arcobacter faecis AF1078, a genome-scale metabolic model of Arcobacter faecis AF1078: 3 reactions and 3 genes.
The model file names no subsystems; reactions are grouped by the subsystem or pathway that their identifiers have in BiGG, VMH, KEGG or MetaCyc, so a group may be only a fragment of its pathway.

1. DCMP deaminase, EC 3.5.4.12
   DCMP + H+ + H2O <-> DUMP + Ammonium  (cytosol)
   Genes: WP_026804865.1

2. Thymidylate synthase (FAD dependent), EC 2.1.1.148
   DUMP + H+ + 5,10-Methylenetetrahydrofolate + NADPH -> DTMP + NADP+ + 5,6,7,8-Tetrahydrofolate  (cytosol)
   Genes: WP_026804843.1

3. Pyruvate kinase(5), EC 2.7.1.40
   H+ + IDP + Phosphoenolpyruvate -> ITP + Pyruvate  (cytosol)
   Genes: WP_026805076.1

Subsystem: Pyrimidine metabolism